Fatty acid activation in an organism or community that the file does not name
Subsystem of SRR9274796.asm1 (Gibbons-Lab/2021_microbiome_course_data), a genome-scale metabolic model of an organism or community that the file does not name. It holds 7 reactions and 6 genes.
The model file names no subsystems; reactions are grouped by the subsystem or pathway that their identifiers have in BiGG, VMH, KEGG or MetaCyc, so a group may be only a fragment of its pathway.

1. Fatty acid  CoA ligase  hexadecanoate, EC 6.2.1.3
   ATP + CoA + Hexadecanoate (n-C16:0) → AMP + Palmitoyl-CoA (n-C16:0CoA) + Diphosphate  (cytosol)
   Genes: k141_22_16 or k141_29_26 or k141_45_49 or k141_57_45 or k141_9_18

2. Fatty acid  CoA ligase  hexadecenoate
   ATP + CoA + Hexadecenoate (n-C16:1) → AMP + Hexadecenoyl-CoA (n-C16:1CoA) + Diphosphate  (cytosol)
   Genes: k141_22_16 or k141_29_26 or k141_45_49 or k141_57_45 or k141_9_18

3. Fatty acid  CoA ligase  octadecanoate, EC 6.2.1.3
   ATP + CoA + Octadecanoate (n-C18:0) → AMP + Diphosphate + Stearoyl-CoA (n-C18:0CoA)  (cytosol)
   Genes: k141_22_16 or k141_29_26 or k141_45_49 or k141_57_45 or k141_9_18

4. Fatty acid  CoA ligase  octadecenoate
   ATP + CoA + Octadecenoate (n-C18:1) → AMP + Octadecenoyl-CoA (n-C18:1CoA) + Diphosphate  (cytosol)
   Genes: k141_22_16 or k141_22_83 or k141_29_26 or k141_45_49 or k141_57_45 or k141_9_18

5. Fatty-acid--CoA ligase
   ATP + CoA + Vaccenic acid → AMP + Diphosphate + Vaccenyl coenzyme A  (cytosol)
   Genes: k141_22_16 or k141_9_18

6. Linoleic acid:CoA ligase (AMP-forming), EC 6.2.1.3
   ATP + CoA + Linoleic acid (all cis C18:2) n-6 → AMP + Linoleic coenzyme A + Diphosphate  (cytosol)
   Genes: k141_22_16 or k141_29_26 or k141_45_49 or k141_57_45 or k141_9_18

7. Fatty-acid--CoA ligase (octanoate), EC 6.2.1.3
   ATP + CoA + Octanoate (n-C8:0) → AMP + Octanoyl-CoA (n-C8:0CoA) + Diphosphate  (cytosol)
   Genes: k141_22_16 or k141_29_26 or k141_45_49 or k141_57_45 or k141_9_18